Biosynthesis of cofactors - Pseudomonas bubulae
KEGG pathway pbub01240
Organism: Pseudomonas bubulae (Prokaryotes > Bacteria > other Gammaproteobacteria > Pseudomonas)
The steps and any description are KEGG's general ones. This genome's genes are matched to them by orthology.
Only part of this genome's gene assignments is listed here.
Class: Pathway map

## Heme biosynthesis, plants and bacteria, glutamate => heme (module M00121, complete in this genome)
1. L-Glutamate => L-Glutamyl-tRNA(Glu). tRNA(Glu) + L-Glutamate + ATP <=> L-Glutamyl-tRNA(Glu) + Diphosphate + AMP (R05578, EC 6.1.1.17). Catalysed by glutamyl-tRNA synthetase: gltX (V6B39_12525).
2. L-Glutamyl-tRNA(Glu) => (S)-4-Amino-5-oxopentanoate. L-Glutamyl-tRNA(Glu) + NADPH + H+ <=> (S)-4-Amino-5-oxopentanoate + tRNA(Glu) + NADP+ (R04109, EC 1.2.1.70). Catalysed by glutamyl-tRNA reductase: hemA (V6B39_23125).
3. (S)-4-Amino-5-oxopentanoate => 5-Aminolevulinate. 5-Aminolevulinate <=> (S)-4-Amino-5-oxopentanoate (R02272, EC 5.4.3.8). Catalysed by glutamate-1-semialdehyde 2,1-aminomutase: hemL (V6B39_07150).
4. 5-Aminolevulinate => Porphobilinogen. 2 5-Aminolevulinate <=> Porphobilinogen + 2 H2O (R00036, EC 4.2.1.24). Catalysed by porphobilinogen synthase: hemB (V6B39_16280).
5. Porphobilinogen => Hydroxymethylbilane. 4 Porphobilinogen + H2O <=> Hydroxymethylbilane + 4 Ammonia (R00084, EC 2.5.1.61). Catalysed by hydroxymethylbilane synthase: hemC (V6B39_03315).
6. Hydroxymethylbilane => Uroporphyrinogen III. Reaction R03165.
7. Uroporphyrinogen III => Coproporphyrinogen III. Uroporphyrinogen III <=> Coproporphyrinogen III + 4 CO2 (R03197, EC 4.1.1.37). Catalysed by uroporphyrinogen decarboxylase: hemE (V6B39_02240).
8. Coproporphyrinogen III => Protoporphyrinogen IX. Coproporphyrinogen III + Oxygen <=> Protoporphyrinogen IX + 2 CO2 + 2 H2O (R03220, EC 1.3.3.3). Catalysed by coproporphyrinogen III oxidase: hemF (V6B39_04090). Alternatively: Coproporphyrinogen III + 2 S-Adenosyl-L-methionine <=> Protoporphyrinogen IX + 2 CO2 + 2 L-Methionine + 2 5'-Deoxyadenosine (R06895, EC 1.3.98.3). Catalysed by oxygen-independent coproporphyrinogen III oxidase: hemN (V6B39_12265).
9. Protoporphyrinogen IX => Protoporphyrin. Protoporphyrinogen IX + 3 Acceptor <=> Protoporphyrin + 3 Reduced acceptor (R12605, EC 1.3.99.-). Catalysed by protoporphyrinogen IX oxidase: hemJ (V6B39_06265).
10. Protoporphyrin => Heme. Protoporphyrin + Fe2+ <=> Heme + 2 H+ (R00310, EC 4.98.1.1). Catalysed by protoporphyrin/coproporphyrin ferrochelatase: hemH (V6B39_23040).

## Pimeloyl-ACP biosynthesis, BioC-BioH pathway, malonyl-ACP => pimeloyl-ACP (module M00572, complete in this genome)
1. Malonyl-[acyl-carrier protein] => Malonyl-[acp] methyl ester. S-Adenosyl-L-methionine + Malonyl-[acyl-carrier protein] <=> S-Adenosyl-L-homocysteine + Malonyl-[acp] methyl ester (R09543, EC 2.1.1.197). Catalysed by malonyl-CoA O-methyltransferase: bioC (V6B39_05970).
2. Malonyl-[acp] methyl ester => 3-Ketoglutaryl-[acp] methyl ester. Malonyl-[acp] methyl ester + Malonyl-[acyl-carrier protein] <=> 3-Ketoglutaryl-[acp] methyl ester + CO2 + Acyl-carrier protein (R10115, EC 2.3.1.179, 2.3.1.41). Catalysed by 3-oxoacyl-[acyl-carrier-protein] synthase I: V6B39_02140; 3-oxoacyl-[acyl-carrier-protein] synthase II: V6B39_02155.
3. 3-Ketoglutaryl-[acp] methyl ester => 3-Hydroxyglutaryl-[acp] methyl ester. 3-Ketoglutaryl-[acp] methyl ester + NADPH + H+ <=> 3-Hydroxyglutaryl-[acp] methyl ester + NADP+ (R10116, EC 1.1.1.100). Catalysed by 3-oxoacyl-[acyl-carrier protein] reductase: V6B39_01035, fabG (V6B39_02150), V6B39_09740.
4. 3-Hydroxyglutaryl-[acp] methyl ester => Enoylglutaryl-[acp] methyl ester. 3-Hydroxyglutaryl-[acp] methyl ester <=> Enoylglutaryl-[acp] methyl ester + H2O (R10117, EC 4.2.1.59). Catalysed by 3-hydroxyacyl-[acyl-carrier-protein] dehydratase: fabZ (V6B39_21885).
5. Enoylglutaryl-[acp] methyl ester => Glutaryl-[acp] methyl ester. Enoylglutaryl-[acp] methyl ester + NADPH + H+ <=> Glutaryl-[acp] methyl ester + NADP+ (R10118, EC 1.3.1.10). Catalysed by enoyl-[acyl-carrier protein] reductase I: fabI (V6B39_20265).
6. Glutaryl-[acp] methyl ester => 3-Ketopimeloyl-[acp] methyl ester. Glutaryl-[acp] methyl ester + Malonyl-[acyl-carrier protein] <=> 3-Ketopimeloyl-[acp] methyl ester + CO2 + Acyl-carrier protein (R10119, EC 2.3.1.179, 2.3.1.41). Catalysed by 3-oxoacyl-[acyl-carrier-protein] synthase I: V6B39_02140; 3-oxoacyl-[acyl-carrier-protein] synthase II: V6B39_02155.
7. 3-Ketopimeloyl-[acp] methyl ester => 3-Hydroxypimeloyl-[acp] methyl ester. 3-Ketopimeloyl-[acp] methyl ester + NADPH + H+ <=> 3-Hydroxypimeloyl-[acp] methyl ester + NADP+ (R10120, EC 1.1.1.100). Catalysed by 3-oxoacyl-[acyl-carrier protein] reductase: V6B39_01035, fabG, V6B39_09740.
8. 3-Hydroxypimeloyl-[acp] methyl ester => Enoylpimeloyl-[acp] methyl ester. 3-Hydroxypimeloyl-[acp] methyl ester <=> Enoylpimeloyl-[acp] methyl ester + H2O (R10121, EC 4.2.1.59). Catalysed by 3-hydroxyacyl-[acyl-carrier-protein] dehydratase: fabZ.
9. Enoylpimeloyl-[acp] methyl ester => Pimeloyl-[acyl-carrier protein] methyl ester. Enoylpimeloyl-[acp] methyl ester + NADPH + H+ <=> Pimeloyl-[acyl-carrier protein] methyl ester + NADP+ (R10122, EC 1.3.1.10). Catalysed by enoyl-[acyl-carrier protein] reductase I: fabI.
10. Pimeloyl-[acyl-carrier protein] methyl ester => Pimeloyl-[acyl-carrier protein]. Reaction R09725.

## Cobalamin biosynthesis, cobyrinate a,c-diamide => cobalamin (module M00122, complete in this genome)
1. Cob(II)yrinate a,c diamide => Adenosyl cobyrinate a,c diamide. 2 ATP + 2 Cob(II)yrinate a,c diamide + [Reduced NADPH---hemoprotein reductase] <=> 2 Triphosphate + 2 Adenosyl cobyrinate a,c diamide + [Oxidized NADPH---hemoprotein reductase] (R12184, EC 2.5.1.17). Catalysed by cob(I)alamin adenosyltransferase: cobO (V6B39_10100).
2. Adenosyl cobyrinate a,c diamide => Adenosyl cobyrinate hexaamide. Reaction R05225.
3. Adenosyl cobyrinate hexaamide => Adenosyl cobinamide. ATP + Adenosyl cobyrinate hexaamide + (R)-1-Aminopropan-2-ol <=> ADP + Orthophosphate + Adenosyl cobinamide (R07302, EC 6.3.1.10). Catalysed by cobalamin biosynthesis protein CobC: cobD (V6B39_10120); adenosylcobinamide-phosphate synthase: cbiB (V6B39_10115).
4. Adenosyl cobinamide => Adenosyl cobinamide phosphate. Adenosyl cobinamide + ATP <=> Adenosyl cobinamide phosphate + ADP (R05221, EC 2.7.1.156). Catalysed by adenosylcobinamide kinase / adenosylcobinamide-phosphate guanylyltransferase: cobU (V6B39_10130). Alternatively: Adenosyl cobinamide + GTP <=> Adenosyl cobinamide phosphate + GDP (R06558, EC 2.7.1.156). Catalysed by adenosylcobinamide kinase / adenosylcobinamide-phosphate guanylyltransferase: cobU.
* Alternative to steps 3-4: Adenosyl cobyrinate hexaamide => Adenosyl cobinamide phosphate. Adenosyl cobyrinate hexaamide + D-1-Aminopropan-2-ol O-phosphate + ATP <=> Adenosyl cobinamide phosphate + ADP + Orthophosphate (R06529, EC 6.3.1.10). Catalysed by cobalamin biosynthesis protein CobC: cobD; adenosylcobinamide-phosphate synthase: cbiB.
5. Adenosyl cobinamide phosphate => Adenosine-GDP-cobinamide. Adenosyl cobinamide phosphate + GTP <=> Adenosine-GDP-cobinamide + Diphosphate (R05222, EC 2.7.7.62). Catalysed by adenosylcobinamide kinase / adenosylcobinamide-phosphate guanylyltransferase: cobU.
6. New starting compound: Dimethylbenzimidazole => N1-(5-Phospho-alpha-D-ribosyl)-5,6-dimethylbenzimidazole. Nicotinate D-ribonucleotide + Dimethylbenzimidazole <=> Nicotinate + N1-(5-Phospho-alpha-D-ribosyl)-5,6-dimethylbenzimidazole + H+ (R04148, EC 2.4.2.21). Catalysed by nicotinate-nucleotide--dimethylbenzimidazole phosphoribosyltransferase: cobT (V6B39_10135).
7. N1-(5-Phospho-alpha-D-ribosyl)-5,6-dimethylbenzimidazole => alpha-Ribazole. N1-(5-Phospho-alpha-D-ribosyl)-5,6-dimethylbenzimidazole + H2O <=> alpha-Ribazole + Orthophosphate (R04594, EC 3.1.3.73). Catalysed by alpha-ribazole phosphatase: cobC (V6B39_10140).
8. Adenosine-GDP-cobinamide + alpha-Ribazole => Cobamide coenzyme. Reaction R05223.

## Pyridoxal phosphate biosynthesis, erythrose-4P => pyridoxal-P (module M00124, complete in this genome)
1. D-Erythrose 4-phosphate <=> 4-Phospho-D-erythronate. D-Erythrose 4-phosphate + NAD+ + H2O <=> 4-Phospho-D-erythronate + NADH + H+ (R01825, EC 1.2.1.72). Catalysed by D-erythrose 4-phosphate dehydrogenase: epd (V6B39_05860).
2. 4-Phospho-D-erythronate <=> 2-Oxo-3-hydroxy-4-phosphobutanoate. 4-Phospho-D-erythronate + NAD+ <=> 2-Oxo-3-hydroxy-4-phosphobutanoate + NADH + H+ (R04210, EC 1.1.1.290). Catalysed by erythronate-4-phosphate dehydrogenase: pdxB (V6B39_12380).
3. 2-Oxo-3-hydroxy-4-phosphobutanoate <=> O-Phospho-4-hydroxy-L-threonine. O-Phospho-4-hydroxy-L-threonine + 2-Oxoglutarate <=> 2-Oxo-3-hydroxy-4-phosphobutanoate + L-Glutamate (R05085, EC 2.6.1.52). Catalysed by phosphoserine aminotransferase: serC (V6B39_12050).
4. O-Phospho-4-hydroxy-L-threonine => 2-Amino-3-oxo-4-phosphonooxybutyrate. O-Phospho-4-hydroxy-L-threonine + NAD+ <=> 2-Amino-3-oxo-4-phosphonooxybutyrate + NADH + H+ (R05681, EC 1.1.1.262). Catalysed by 4-hydroxythreonine-4-phosphate dehydrogenase: pdxA (V6B39_06145).
5. 2-Amino-3-oxo-4-phosphonooxybutyrate => 3-Amino-2-oxopropyl phosphate. 2-Amino-3-oxo-4-phosphonooxybutyrate <=> 3-Amino-2-oxopropyl phosphate + CO2 (R07406, EC 1.1.1.262). Catalysed by 4-hydroxythreonine-4-phosphate dehydrogenase: pdxA.
6. 3-Amino-2-oxopropyl phosphate => Pyridoxine phosphate. 3-Amino-2-oxopropyl phosphate + 1-Deoxy-D-xylulose 5-phosphate <=> Pyridoxine phosphate + Orthophosphate + 2 H2O (R05838, EC 2.6.99.2). Catalysed by pyridoxine 5-phosphate synthase: pdxJ (V6B39_22355).
7. Pyridoxine phosphate => Pyridoxal phosphate. Pyridoxine phosphate + Oxygen <=> Hydrogen peroxide + Pyridoxal phosphate (R00278, EC 1.4.3.5). Catalysed by pyridoxamine 5'-phosphate oxidase: pdxH (V6B39_09365).

## Ubiquinone biosynthesis, prokaryotes, chorismate (+ polyprenyl-PP) => ubiquinol (module M00117, complete in this genome)
1. Chorismate <=> 4-Hydroxybenzoate. Reaction R01302.
2. 4-Hydroxybenzoate + all-trans-Polyprenyl diphosphate => 4-Hydroxy-3-polyprenylbenzoate. all-trans-Polyprenyl diphosphate + 4-Hydroxybenzoate <=> 4-Hydroxy-3-polyprenylbenzoate + Diphosphate (R05000, EC 2.5.1.39). Catalysed by 4-hydroxybenzoate polyprenyltransferase: ubiA (V6B39_04690).
3. 4-Hydroxy-3-polyprenylbenzoate => 2-Polyprenylphenol. 2-Polyprenylphenol + CO2 <=> 4-Hydroxy-3-polyprenylbenzoate (R04985, EC 4.1.1.98). Catalysed by 4-hydroxy-3-polyprenylbenzoate decarboxylase: ubiD (V6B39_03150); flavin prenyltransferase: ubiX (V6B39_06940).
4. 2-Polyprenylphenol => 2-Polyprenyl-6-hydroxyphenol. Reaction R08768.
5. 2-Polyprenyl-6-hydroxyphenol => 2-Polyprenyl-6-methoxyphenol. 2-Polyprenyl-6-hydroxyphenol + S-Adenosyl-L-methionine <=> 2-Polyprenyl-6-methoxyphenol + S-Adenosyl-L-homocysteine (R08769, EC 2.1.1.222). Catalysed by 2-polyprenyl-6-hydroxyphenyl methylase / 3-demethylubiquinone-9 3-methyltransferase: ubiG (V6B39_12030).
6. 2-Polyprenyl-6-methoxyphenol => 2-Methoxy-6-all-trans-polyprenyl-1,4-benzoquinol. 2-Polyprenyl-6-methoxyphenol + Oxygen <=> 2-Methoxy-6-all-trans-polyprenyl-1,4-benzoquinol + H2O (R12658, EC 1.14.13.-). Catalysed by 2-octaprenyl-6-methoxyphenol hydroxylase: ubiH (V6B39_03060).
7. 2-Methoxy-6-all-trans-polyprenyl-1,4-benzoquinol => 5-Methoxy-2-methyl-3-(all-trans-polyprenyl)benzene-1,4-diol. S-Adenosyl-L-methionine + 2-Methoxy-6-all-trans-polyprenyl-1,4-benzoquinol <=> S-Adenosyl-L-homocysteine + 5-Methoxy-2-methyl-3-(all-trans-polyprenyl)benzene-1,4-diol (R09737, EC 2.1.1.201). Catalysed by demethylmenaquinone methyltransferase / 2-methoxy-6-polyprenyl-1,4-benzoquinol methylase: ubiE (V6B39_02360).
8. 5-Methoxy-2-methyl-3-(all-trans-polyprenyl)benzene-1,4-diol => 3-Demethylubiquinol. Reaction R12067.
9. 3-Demethylubiquinol => Ubiquinol. S-Adenosyl-L-methionine + 3-Demethylubiquinol <=> S-Adenosyl-L-homocysteine + Ubiquinol (R12657, EC 2.1.1.64). Catalysed by 2-polyprenyl-6-hydroxyphenyl methylase / 3-demethylubiquinone-9 3-methyltransferase: ubiG.

## NAD biosynthesis, aspartate => quinolinate => NAD (module M00115, complete in this genome)
1. L-Aspartate => Iminoaspartate. L-Aspartate + Oxygen <=> Iminoaspartate + Hydrogen peroxide (R00481, EC 1.4.3.16). Catalysed by L-aspartate oxidase: nadB (V6B39_21640).
2. Iminoaspartate => Quinolinate. Quinolinate + 2 H2O + Orthophosphate <=> Iminoaspartate + Glycerone phosphate (R04292, EC 2.5.1.72). Catalysed by quinolinate synthase: nadA (V6B39_20400).
3. Quinolinate => Nicotinate D-ribonucleotide. Nicotinate D-ribonucleotide + Diphosphate + CO2 <=> Quinolinate + 5-Phospho-alpha-D-ribose 1-diphosphate (R03348, EC 2.4.2.19). Catalysed by nicotinate-nucleotide pyrophosphorylase (carboxylating): nadC (V6B39_07965).
4. Nicotinate D-ribonucleotide => Deamino-NAD+. ATP + Nicotinate D-ribonucleotide <=> Diphosphate + Deamino-NAD+ (R03005, EC 2.7.7.18). Catalysed by nicotinate-nucleotide adenylyltransferase: nadD (V6B39_06990).
5. Deamino-NAD+ => NAD+. ATP + Deamino-NAD+ + Ammonia <=> AMP + Diphosphate + NAD+ (R00189, EC 6.3.1.5). Catalysed by NAD+ synthase: nadE (V6B39_01555).

## Biotin biosynthesis, pimeloyl-ACP/CoA => biotin (module M00123, complete in this genome)
1. Pimeloyl-[acyl-carrier protein] => 8-Amino-7-oxononanoate. Pimeloyl-[acyl-carrier protein] + L-Alanine <=> 8-Amino-7-oxononanoate + Acyl-carrier protein + CO2 (R10124, EC 2.3.1.47). Catalysed by 8-amino-7-oxononanoate synthase: bioF (V6B39_05960).
2. New starting compound: Pimeloyl-CoA => 8-Amino-7-oxononanoate. Pimeloyl-CoA + L-Alanine <=> 8-Amino-7-oxononanoate + CoA + CO2 (R03210, EC 2.3.1.47). Catalysed by 8-amino-7-oxononanoate synthase: bioF.
3. 8-Amino-7-oxononanoate => 7,8-Diaminononanoate. Reaction R03231.
4. 7,8-Diaminononanoate => Dethiobiotin. ATP + 7,8-Diaminononanoate + CO2 <=> ADP + Orthophosphate + Dethiobiotin (R03182, EC 6.3.3.3). Catalysed by dethiobiotin synthetase: bioD (V6B39_05975).
5. Dethiobiotin => Biotin. Dethiobiotin + Sulfur donor + 2 S-Adenosyl-L-methionine + 2 e- + 2 H+ <=> Biotin + 2 L-Methionine + 2 5'-Deoxyadenosine (R01078, EC 2.8.1.6). Catalysed by biotin synthase: bioB (V6B39_05955).

## Lipoic acid biosynthesis, plants and bacteria, octanoyl-ACP => dihydrolipoyl-E2/H (module M00881, complete in this genome)
1. Octanoyl-[acp] => [Lipoyl-carrier protein E2]-N6-octanoyl-L-lysine. Octanoyl-[acp] + Lipoyl-carrier protein E2 <=> [Lipoyl-carrier protein E2]-N6-octanoyl-L-lysine + Acyl-carrier protein (R12427, EC 2.3.1.181). Catalysed by lipoyl(octanoyl) transferase: lipB (V6B39_07035).
2. [Lipoyl-carrier protein E2]-N6-octanoyl-L-lysine => Enzyme N6-(dihydrolipoyl)lysine. [Lipoyl-carrier protein E2]-N6-octanoyl-L-lysine + [Fe-S] cluster scaffold protein carrying a [4Fe-4S]2+ cluster + 2 S-Adenosyl-L-methionine + 2 Reduced [2Fe-2S] ferredoxin + 8 H+ <=> Enzyme N6-(dihydrolipoyl)lysine + [Fe-S] cluster scaffold protein + 2 Hydrogen sulfide + 4 Fe2+ + 2 L-Methionine + 2 5'-Deoxyadenosine + 2 Oxidized [2Fe-2S] ferredoxin (R12423, EC 2.8.1.8). Catalysed by lipoyl synthase: lipA (V6B39_07040), lipA (V6B39_12465).
3. From the substrate of step 1: Octanoyl-[acp] => [Glycine cleavage system H]-N6-octanoyl-L-lysine. Octanoyl-[acp] + Glycine cleavage system H <=> [Glycine cleavage system H]-N6-octanoyl-L-lysine + Acyl-carrier protein (R12428, EC 2.3.1.181). Catalysed by lipoyl(octanoyl) transferase: lipB.
4. [Glycine cleavage system H]-N6-octanoyl-L-lysine => Dihydrolipoylprotein. [Glycine cleavage system H]-N6-octanoyl-L-lysine + [Fe-S] cluster scaffold protein carrying a [4Fe-4S]2+ cluster + 2 S-Adenosyl-L-methionine + 2 Reduced [2Fe-2S] ferredoxin + 8 H+ <=> Dihydrolipoylprotein + [Fe-S] cluster scaffold protein + 2 Hydrogen sulfide + 4 Fe2+ + 2 L-Methionine + 2 5'-Deoxyadenosine + 2 Oxidized [2Fe-2S] ferredoxin (R12424, EC 2.8.1.8). Catalysed by lipoyl synthase: lipA.

## Adenine ribonucleotide biosynthesis, IMP => ADP,ATP (module M00049, complete in this genome)
1. IMP => N6-(1,2-Dicarboxyethyl)-AMP. Reaction R01135.
2. N6-(1,2-Dicarboxyethyl)-AMP => AMP. N6-(1,2-Dicarboxyethyl)-AMP <=> Fumarate + AMP (R01083, EC 4.3.2.2). Catalysed by adenylosuccinate lyase: purB (V6B39_11845).
3. AMP => ADP. ATP + AMP <=> 2 ADP (R00127, EC 2.7.4.3). Catalysed by adenylate kinase: adk (V6B39_22070).
4. ADP => ATP. ATP + NDP <=> ADP + Nucleoside triphosphate (R00331, EC 2.7.4.6). Catalysed by nucleoside-diphosphate kinase: ndk (V6B39_08805).

## Glutathione biosynthesis, glutamate => glutathione (module M00118, complete in this genome)
1. L-Glutamate => gamma-L-Glutamyl-L-cysteine. ATP + L-Glutamate + L-Cysteine <=> ADP + Orthophosphate + gamma-L-Glutamyl-L-cysteine (R00894, EC 6.3.2.2). Catalysed by glutamate---cysteine ligase: gshA (V6B39_02555).
2. gamma-L-Glutamyl-L-cysteine => Glutathione. ATP + gamma-L-Glutamyl-L-cysteine + Glycine <=> ADP + Orthophosphate + Glutathione (R00497, EC 6.3.2.3). Catalysed by glutathione synthase: gshB (V6B39_05700).

## Cobalamin biosynthesis, aerobic, uroporphyrinogen III => precorrin 2 => cobyrinate a,c-diamide (module M00925, partly present)
1. Uroporphyrinogen III => Precorrin 2. 2 S-Adenosyl-L-methionine + Uroporphyrinogen III <=> 2 S-Adenosyl-L-homocysteine + Precorrin 2 (R03194, EC 2.1.1.107). Catalysed by uroporphyrin-III C-methyltransferase / precorrin-2 dehydrogenase / sirohydrochlorin ferrochelatase: cysG (V6B39_11940); uroporphyrin-III C-methyltransferase: cobA (V6B39_00660).
2. Precorrin 2 => Precorrin 3A. Reaction R03948.
3. Precorrin 3A => Precorrin 3B. Precorrin 3A + Oxygen + NADH + H+ <=> Precorrin 3B + NAD+ + H2O (R05217, EC 1.14.13.83). Catalysed by precorrin-3B synthase: cobG (V6B39_01280).
4. Precorrin 3B => Precorrin 4. S-Adenosyl-L-methionine + Precorrin 3B <=> S-Adenosyl-L-homocysteine + Precorrin 4 (R05180, EC 2.1.1.131). Catalysed by cobalt-precorrin 5A hydrolase / cobalt-factor III methyltransferase / precorrin-3B C17-methyltransferase: cobJ (V6B39_01265).
5. Precorrin 4 => Precorrin 5. S-Adenosyl-L-methionine + Precorrin 4 <=> S-Adenosyl-L-homocysteine + Precorrin 5 (R05181, EC 2.1.1.133). Catalysed by precorrin-4/cobalt-precorrin-4 C11-methyltransferase: cobM (V6B39_14680).
6. Precorrin 5 => Precorrin 6X. Precorrin 6X + Acetate + S-Adenosyl-L-homocysteine <=> Precorrin 5 + S-Adenosyl-L-methionine + H2O (R05219, EC 2.1.1.152). Catalysed by precorrin-6A synthase: cobF (V6B39_15225).
7. Precorrin 6X => Precorrin 6Y. Reaction R05150.
8. Precorrin 6Y => Precorrin 8X. 2 S-Adenosyl-L-methionine + Precorrin 6Y <=> 2 S-Adenosyl-L-homocysteine + Precorrin 8X + CO2 (R05149, EC 2.1.1.132). Catalysed by precorrin-6B C5,15-methyltransferase / cobalt-precorrin-6B C5,C15-methyltransferase: cbiE (V6B39_01295).
9. Precorrin 8X => Hydrogenobyrinate. Reaction R05177.
10. Hydrogenobyrinate => Hydrogenobyrinate a,c diamide. Hydrogenobyrinate + 2 L-Glutamine + 2 ATP + 2 H2O <=> Hydrogenobyrinate a,c diamide + 2 Orthophosphate + 2 L-Glutamate + 2 ADP (R05224, EC 6.3.5.9). Catalysed by cobyrinic acid a,c-diamide synthase: V6B39_10105.
11. Hydrogenobyrinate a,c diamide => Cob(II)yrinate a,c diamide. Hydrogenobyrinate a,c diamide + Cobalt ion + ATP + H2O <=> Cob(II)yrinate a,c diamide + Orthophosphate + ADP + H+ (R05227, EC 6.6.1.2). Catalysed by cobaltochelatase CobN: cobN (V6B39_15245).

## Siroheme biosynthesis, glutamyl-tRNA => siroheme (module M00846, partly present)
1. L-Glutamyl-tRNA(Glu) => (S)-4-Amino-5-oxopentanoate. Reaction R04109 (hemA), as in step 2 of module M00121.
2. (S)-4-Amino-5-oxopentanoate => 5-Aminolevulinate. Reaction R02272 (hemL), as in step 3 of module M00121.
3. 5-Aminolevulinate => Porphobilinogen. Reaction R00036 (hemB), as in step 4 of module M00121.
4. Porphobilinogen => Hydroxymethylbilane. Reaction R00084 (hemC), as in step 5 of module M00121.
5. Hydroxymethylbilane => Uroporphyrinogen III. Reaction R03165.
6. Uroporphyrinogen III => Precorrin 2. Reaction R03194 (cysG, cobA), as in step 1 of module M00925.
7. Precorrin 2 => Sirohydrochlorin. Precorrin 2 + NAD+ <=> Sirohydrochlorin + NADH + H+ (R03947, EC 1.3.1.76). Catalysed by uroporphyrin-III C-methyltransferase / precorrin-2 dehydrogenase / sirohydrochlorin ferrochelatase: cysG.
8. Sirohydrochlorin => Siroheme. Siroheme + 2 H+ <=> Fe2+ + Sirohydrochlorin (R02864, EC 4.99.1.4). Catalysed by uroporphyrin-III C-methyltransferase / precorrin-2 dehydrogenase / sirohydrochlorin ferrochelatase: cysG.

## Thiamine biosynthesis, prokaryotes, AIR (+ DXP/glycine) => TMP/TPP (module M00895, partly present)
1. Sulfur-carrier protein => Adenylyl-[sulfur-carrier protein]. Reaction R07459.
2. Adenylyl-[sulfur-carrier protein] => Thiocarboxy-[sulfur-carrier protein]. [Enzyme]-S-sulfanylcysteine + Adenylyl-[sulfur-carrier protein] + Reduced acceptor <=> AMP + Thiocarboxy-[sulfur-carrier protein] + [Enzyme]-cysteine + Acceptor (R07461, EC 2.8.1.4). Catalysed by tRNA uracil 4-sulfurtransferase: thiI (V6B39_02610).
3. New starting compound: Glycine => Iminoglycine. Glycine + Oxygen <=> Iminoglycine + Hydrogen peroxide (R07463, EC 1.4.3.19). Catalysed by glycine oxidase: thiO (V6B39_07825).
4. 1-Deoxy-D-xylulose 5-phosphate + Iminoglycine + Thiocarboxy-[sulfur-carrier protein] => 2-[(2R,5Z)-2-Carboxy-4-methylthiazol-5(2H)-ylidene]ethyl phosphate. Reaction R10247.
5. 2-[(2R,5Z)-2-Carboxy-4-methylthiazol-5(2H)-ylidene]ethyl phosphate => 2-(2-Carboxy-4-methylthiazol-5-yl)ethyl phosphate. Reaction R09977.
6. New starting compound: Aminoimidazole ribotide => 4-Amino-2-methyl-5-(phosphooxymethyl)pyrimidine. Aminoimidazole ribotide + S-Adenosyl-L-methionine <=> 4-Amino-2-methyl-5-(phosphooxymethyl)pyrimidine + 5'-Deoxyadenosine + L-Methionine + Formate + CO (R03472, EC 4.1.99.17). Catalysed by phosphomethylpyrimidine synthase: thiC (V6B39_01830).
7. 4-Amino-2-methyl-5-(phosphooxymethyl)pyrimidine => 4-Amino-5-hydroxymethyl-2-methylpyrimidine diphosphate. Reaction R04509.
8. 4-Amino-5-hydroxymethyl-2-methylpyrimidine diphosphate + 2-(2-Carboxy-4-methylthiazol-5-yl)ethyl phosphate => Thiamin monophosphate. 4-Amino-5-hydroxymethyl-2-methylpyrimidine diphosphate + 2-(2-Carboxy-4-methylthiazol-5-yl)ethyl phosphate <=> Thiamin monophosphate + Diphosphate + CO2 (R10712, EC 2.5.1.3). Catalysed by thiamine-phosphate pyrophosphorylase: thiE (V6B39_07155).
9. Thiamin monophosphate => Thiamin diphosphate. ATP + Thiamin monophosphate <=> ADP + Thiamin diphosphate (R00617, EC 2.7.4.16). Catalysed by thiamine-monophosphate kinase: thiL (V6B39_06760).

## Pyrimidine ribonucleotide biosynthesis, UMP => UDP/UTP,CDP/CTP (module M00052, partly present)
1. UMP <=> UDP. ATP + UMP <=> ADP + UDP (R00158, EC 2.7.4.22). Catalysed by uridylate kinase: pyrH (V6B39_21930).
2. UDP <=> UTP. ATP + UDP <=> ADP + UTP (R00156, EC 2.7.4.6). Catalysed by nucleoside-diphosphate kinase: ndk.
3. UTP => CTP. Reaction R00571 or R00573.
4. CTP <=> CDP. ATP + CDP <=> ADP + CTP (R00570, EC 2.7.4.6). Catalysed by nucleoside-diphosphate kinase: ndk.

## C1-unit interconversion, prokaryotes (module M00140, partly present)
1. Tetrahydrofolate => 5,10-Methylenetetrahydrofolate. 5,10-Methylenetetrahydrofolate + Glycine + H2O <=> Tetrahydrofolate + L-Serine (R00945, EC 2.1.2.1). Catalysed by glycine hydroxymethyltransferase: glyA (V6B39_05525), glyA (V6B39_07665), glyA (V6B39_12460).
2. 5,10-Methylenetetrahydrofolate <=> 5,10-Methenyltetrahydrofolate. 5,10-Methylenetetrahydrofolate + NADP+ <=> 5,10-Methenyltetrahydrofolate + NADPH (R01220, EC 1.5.1.5). Catalysed by methylenetetrahydrofolate dehydrogenase (NADP+) / methenyltetrahydrofolate cyclohydrolase: folD (V6B39_20320).
3. 5,10-Methenyltetrahydrofolate <=> 10-Formyltetrahydrofolate. 5,10-Methenyltetrahydrofolate + H2O <=> 10-Formyltetrahydrofolate + H+ (R01655, EC 3.5.4.9). Catalysed by methylenetetrahydrofolate dehydrogenase (NADP+) / methenyltetrahydrofolate cyclohydrolase: folD.
4. 10-Formyltetrahydrofolate => Tetrahydrofolate. Reaction R00943.

## Further reactions
* Cobalt-factor III => Cobalt-precorrin 4. S-Adenosyl-L-methionine + Cobalt-factor III + Reduced acceptor <=> S-Adenosyl-L-homocysteine + Cobalt-precorrin 4 + Acceptor (R11580, EC 2.1.1.272). Catalysed by cobalt-precorrin 5A hydrolase / cobalt-factor III methyltransferase / precorrin-3B C17-methyltransferase: cobJ.
* Cobalt-precorrin 4 => Cobalt-precorrin 5A. Cobalt-precorrin 4 + S-Adenosyl-L-methionine <=> Cobalt-precorrin 5A + S-Adenosyl-L-homocysteine (R05810, EC 2.1.1.271). Catalysed by precorrin-4/cobalt-precorrin-4 C11-methyltransferase: cobM.
* Cobalt-precorrin 5A => Cobalt-precorrin 5B. Cobalt-precorrin 5A + H2O <=> Cobalt-precorrin 5B + Acetaldehyde (R07772, EC 3.7.1.12). Catalysed by cobalt-precorrin 5A hydrolase / cobalt-factor III methyltransferase / precorrin-3B C17-methyltransferase: cobJ.
* Cobalt-dihydro-precorrin 6 => Cobalt-precorrin 7. Cobalt-dihydro-precorrin 6 + S-Adenosyl-L-methionine <=> Cobalt-precorrin 7 + S-Adenosyl-L-homocysteine + CO2 (R07774, EC 2.1.1.196). Catalysed by precorrin-6B C5,15-methyltransferase / cobalt-precorrin-6B C5,C15-methyltransferase: cbiE.
* Cobalt-precorrin 7 => Cobalt-precorrin 8. Cobalt-precorrin 7 + S-Adenosyl-L-methionine <=> Cobalt-precorrin 8 + S-Adenosyl-L-homocysteine (R07775, EC 2.1.1.289). Catalysed by precorrin-6B C5,15-methyltransferase / cobalt-precorrin-6B C5,C15-methyltransferase: cbiE.
* Cobyrinate => Cob(II)yrinate a,c diamide. Cobyrinate + 2 L-Glutamine + 2 ATP + 2 H2O <=> Cob(II)yrinate a,c diamide + 2 L-Glutamate + 2 ADP + 2 Orthophosphate (R05815, EC 6.3.5.11). Catalysed by cobyrinic acid a,c-diamide synthase: V6B39_10105.
* GTP => 2,5-Diamino-6-(5-phospho-D-ribosylamino)pyrimidin-4(3H)-one. GTP + 4 H2O <=> Formate + 2,5-Diamino-6-(5-phospho-D-ribosylamino)pyrimidin-4(3H)-one + 2 Orthophosphate (R00425, EC 3.5.4.25). Catalysed by GTP cyclohydrolase II: ribA (V6B39_06765), ribA (V6B39_22135); 3,4-dihydroxy 2-butanone 4-phosphate synthase / GTP cyclohydrolase II: ribBA (V6B39_06745).
* 2,5-Diamino-6-(5-phospho-D-ribosylamino)pyrimidin-4(3H)-one => 5-Amino-6-(5'-phosphoribosylamino)uracil. 2,5-Diamino-6-(5-phospho-D-ribosylamino)pyrimidin-4(3H)-one + H2O <=> 5-Amino-6-(5'-phosphoribosylamino)uracil + Ammonia (R03459, EC 3.5.4.26). Catalysed by diaminohydroxyphosphoribosylaminopyrimidine deaminase / 5-amino-6-(5-phosphoribosylamino)uracil reductase: ribD (V6B39_06735).
* 5-Amino-6-(5'-phosphoribosylamino)uracil => 5-Amino-6-(5'-phospho-D-ribitylamino)uracil. 5-Amino-6-(5'-phospho-D-ribitylamino)uracil + NADP+ <=> 5-Amino-6-(5'-phosphoribosylamino)uracil + NADPH + H+ (R03458, EC 1.1.1.193). Catalysed by diaminohydroxyphosphoribosylaminopyrimidine deaminase / 5-amino-6-(5-phosphoribosylamino)uracil reductase: ribD.
* D-Ribulose 5-phosphate => L-3,4-Dihydroxybutan-2-one 4-phosphate. D-Ribulose 5-phosphate <=> L-3,4-Dihydroxybutan-2-one 4-phosphate + Formate (R07281, EC 4.1.99.12). Catalysed by 3,4-dihydroxy 2-butanone 4-phosphate synthase / GTP cyclohydrolase II: ribBA.
* Demethylmenaquinol => Menaquinol. Demethylmenaquinol + S-Adenosyl-L-methionine <=> Menaquinol + S-Adenosyl-L-homocysteine (R09736, EC 2.1.1.163). Catalysed by demethylmenaquinone methyltransferase / 2-methoxy-6-polyprenyl-1,4-benzoquinol methylase: ubiE.
* Coproporphyrin III => Fe-coproporphyrin III. Fe-coproporphyrin III + 2 H+ <=> Coproporphyrin III + Fe2+ (R11329, EC 4.99.1.9). Catalysed by protoporphyrin/coproporphyrin ferrochelatase: hemH.
* 7,8-Dihydroneopterin => 6-(Hydroxymethyl)-7,8-dihydropterin. 7,8-Dihydroneopterin <=> Glycolaldehyde + 6-(Hydroxymethyl)-7,8-dihydropterin (R03504, EC 4.1.2.25). Catalysed by 7,8-dihydroneopterin aldolase/epimerase/oxygenase: folB (V6B39_06095).
* 6-(Hydroxymethyl)-7,8-dihydropterin => Dihydropteroate. 6-(Hydroxymethyl)-7,8-dihydropterin + 4-Aminobenzoate <=> Dihydropteroate + H2O (R03066, EC 2.5.1.15). Catalysed by dihydropteroate synthase: folP (V6B39_00255).
* 6-Hydroxymethyl-7,8-dihydropterin diphosphate => Dihydropteroate. 6-Hydroxymethyl-7,8-dihydropterin diphosphate + 4-Aminobenzoate <=> Diphosphate + Dihydropteroate (R03067, EC 2.5.1.15). Catalysed by dihydropteroate synthase: folP.
* Dihydropteroate => Dihydrofolate. ATP + Dihydropteroate + L-Glutamate <=> ADP + Orthophosphate + Dihydrofolate (R02237, EC 6.3.2.12, 6.3.2.17). Catalysed by dihydrofolate synthase / folylpolyglutamate synthase: folC (V6B39_13455).
* D-Glucose 1-phosphate => UDP-glucose. UTP + D-Glucose 1-phosphate <=> Diphosphate + UDP-glucose (R00289, EC 2.7.7.9). Catalysed by UTP--glucose-1-phosphate uridylyltransferase: galU (V6B39_16205).
* 3-Methyl-2-oxobutanoic acid => 2-Dehydropantoate. 5,10-Methylenetetrahydrofolate + 3-Methyl-2-oxobutanoic acid + H2O <=> Tetrahydrofolate + 2-Dehydropantoate (R01226, EC 2.1.2.11). Catalysed by 3-methyl-2-oxobutanoate hydroxymethyltransferase: panB (V6B39_00155).
* Pantetheine 4'-phosphate => Dephospho-CoA. ATP + Pantetheine 4'-phosphate <=> Diphosphate + Dephospho-CoA (R03035, EC 2.7.7.3). Catalysed by pantetheine-phosphate adenylyltransferase: coaD (V6B39_05245).
* L-Glutamine => Carbamoyl phosphate. 2 ATP + L-Glutamine + HCO3- + H2O <=> 2 ADP + Orthophosphate + L-Glutamate + Carbamoyl phosphate (R00575, EC 6.3.5.5). Catalysed by carbamoyl-phosphate synthase large subunit: carB (V6B39_00280); carbamoyl-phosphate synthase small subunit: carA (V6B39_00285).
* Orotate + 5-Phospho-alpha-D-ribose 1-diphosphate => Orotidine 5'-phosphate. Orotidine 5'-phosphate + Diphosphate <=> Orotate + 5-Phospho-alpha-D-ribose 1-diphosphate (R01870, EC 2.4.2.10). Catalysed by orotate phosphoribosyltransferase: pyrE (V6B39_04805).
* Orotidine 5'-phosphate => UMP. Orotidine 5'-phosphate <=> UMP + CO2 (R00965, EC 4.1.1.23). Catalysed by orotidine-5'-phosphate decarboxylase: pyrF (V6B39_12170).
* (R)-Pantoate + beta-Alanine => Pantothenate. ATP + (R)-Pantoate + beta-Alanine <=> AMP + Diphosphate + Pantothenate (R02473, EC 6.3.2.1). Catalysed by pantoate--beta-alanine ligase: panC (V6B39_00160).
* Dephospho-CoA => CoA. ATP + Dephospho-CoA <=> ADP + CoA (R00130, EC 2.7.1.24). Catalysed by dephospho-CoA kinase: coaE (V6B39_07930).
* (8S)-3',8-Cyclo-7,8-dihydroguanosine 5'-triphosphate => Precursor Z. (8S)-3',8-Cyclo-7,8-dihydroguanosine 5'-triphosphate + H2O <=> Precursor Z + Diphosphate (R11372, EC 4.6.1.17). Catalysed by cyclic pyranopterin monophosphate synthase: moaC (V6B39_22505).
* Precursor Z => Molybdopterin. Precursor Z + 2 Thiocarboxy-[sulfur-carrier protein] <=> Molybdopterin + 2 Sulfur-carrier protein (R09395, EC 2.8.1.12). Catalysed by molybdopterin synthase catalytic subunit: moaE (V6B39_22495).
* Molybdopterin => Adenylated molybdopterin. ATP + Molybdopterin <=> Diphosphate + Adenylated molybdopterin (R09726, EC 2.7.7.75). Catalysed by molybdopterin adenylyltransferase: moaB (V6B39_11005).
* 8-Amino-7-(carboxyamino)nonanoate => Dethiobiotin. 8-Amino-7-(carboxyamino)nonanoate + ATP <=> Dethiobiotin + ADP + Orthophosphate (R12934, EC 6.3.3.3). Catalysed by dethiobiotin synthetase: bioD.
* Chorismate => 4-Amino-4-deoxychorismate. Chorismate + L-Glutamine <=> 4-Amino-4-deoxychorismate + L-Glutamate (R01716, EC 2.6.1.85). Catalysed by para-aminobenzoate synthetase component I: pabB (V6B39_10275).
* 4-Amino-4-deoxychorismate => 4-Aminobenzoate. 4-Amino-4-deoxychorismate <=> 4-Aminobenzoate + Pyruvate (R05553, EC 4.1.3.38). Catalysed by 4-amino-4-deoxychorismate lyase: pabC (V6B39_10610).
* Phylloquinone => Phylloquinol. Phylloquinone + NADH + H+ <=> Phylloquinol + NAD+ (R03816, EC 1.6.5.2). Catalysed by NAD(P)H dehydrogenase (quinone): wrbA (V6B39_09980).
* Heme => Heme O. Heme + H2O + trans,trans-Farnesyl diphosphate <=> Heme O + Diphosphate (R07411, EC 2.5.1.141). Catalysed by heme o synthase: cyoE (V6B39_04610), cyoE (V6B39_08530).
* GTP => 7,8-Dihydroneopterin 3'-triphosphate. GTP + H2O <=> 7,8-Dihydroneopterin 3'-triphosphate + Formate (R00424, EC 3.5.4.16). Catalysed by GTP cyclohydrolase IA: folE (V6B39_15925), folE (V6B39_18890), folE (V6B39_22735); GTP cyclohydrolase IB: folE2 (V6B39_03790).
* 7,8-Dihydroneopterin 3'-triphosphate => 6-Pyruvoyltetrahydropterin. 7,8-Dihydroneopterin 3'-triphosphate <=> 6-Pyruvoyltetrahydropterin + Triphosphate (R04286, EC 4.2.3.12). Catalysed by 6-pyruvoyltetrahydropterin/6-carboxytetrahydropterin synthase: queD (V6B39_19880).
* 4-Methyl-5-(2-phosphooxyethyl)thiazole + 4-Amino-5-hydroxymethyl-2-methylpyrimidine diphosphate => Thiamin monophosphate. 4-Amino-5-hydroxymethyl-2-methylpyrimidine diphosphate + 4-Methyl-5-(2-phosphooxyethyl)thiazole <=> Diphosphate + Thiamin monophosphate (R03223, EC 2.5.1.3). Catalysed by thiamine-phosphate pyrophosphorylase: thiE.
* Menaquinone => Menaquinol. Menaquinone + H+ + NADH <=> Menaquinol + NAD+ (R02964, EC 1.6.5.2). Catalysed by NAD(P)H dehydrogenase (quinone): wrbA.
* Tetrahydrofolate <=> THF-L-glutamate. ATP + Tetrahydrofolate + L-Glutamate <=> ADP + Orthophosphate + THF-L-glutamate (R00942, EC 6.3.2.17). Catalysed by dihydrofolate synthase / folylpolyglutamate synthase: folC.
* Enzyme N6-(dihydrolipoyl)lysine <=> Enzyme N6-(lipoyl)lysine. Enzyme N6-(dihydrolipoyl)lysine + NAD+ <=> Enzyme N6-(lipoyl)lysine + NADH + H+ (R07618, EC 1.8.1.4). Catalysed by dihydrolipoyl dehydrogenase: lpdA (V6B39_11670), lpdA (V6B39_18600).
* Pyridoxal <=> Pyridoxal phosphate. ATP + Pyridoxal <=> ADP + Pyridoxal phosphate (R00174, EC 2.7.1.35). Catalysed by pyridoxine kinase: pdxY (V6B39_03760).
* L-Methionine => S-Adenosyl-L-methionine. Orthophosphate + Diphosphate + S-Adenosyl-L-methionine <=> ATP + L-Methionine + H2O (R00177, EC 2.5.1.6). Catalysed by S-adenosylmethionine synthetase: metK (V6B39_05845).
* Nicotinate => Nicotinate D-ribonucleotide. Nicotinate D-ribonucleotide + Diphosphate + ADP + Orthophosphate <=> Nicotinate + 5-Phospho-alpha-D-ribose 1-diphosphate + ATP + H2O + H+ (R01724, EC 6.3.4.21). Catalysed by nicotinate phosphoribosyltransferase: pncB (V6B39_01550).
* Cob(I)alamin => Cobamide coenzyme. ATP + Cob(I)alamin <=> Triphosphate + Cobamide coenzyme (R01492, EC 2.5.1.17). Catalysed by cob(I)alamin adenosyltransferase: cobO.
* Pyridoxine <=> Pyridoxine phosphate. ATP + Pyridoxine <=> ADP + Pyridoxine phosphate (R01909, EC 2.7.1.35). Catalysed by pyridoxine kinase: pdxY.
* Reduced FMN => Dimethylbenzimidazole. Reduced FMN + Oxygen <=> Dimethylbenzimidazole + D-Erythrose 4-phosphate + H2O (R09083, EC 1.13.11.79). Catalysed by 5,6-dimethylbenzimidazole synthase: bluB (V6B39_10110).
* THF-polyglutamate <=> THF-polyglutamate. ATP + THF-polyglutamate(n) + L-Glutamate <=> ADP + Orthophosphate + THF-polyglutamate(n+1) (R04241, EC 6.3.2.17). Catalysed by dihydrofolate synthase / folylpolyglutamate synthase: folC.

## Other genes on the map
* folK (V6B39_00150): 2-amino-4-hydroxy-6-hydroxymethyldihydropteridine diphosphokinase [K00950; EC 2.7.6.3]
* folK (V6B39_06100): 2-amino-4-hydroxy-6-hydroxymethyldihydropteridine diphosphokinase [K00950; EC 2.7.6.3]

## Modules complete in this genome
* Riboflavin biosynthesis, plants and bacteria, GTP => riboflavin/FMN/FAD (M00125)
* Adenine ribonucleotide biosynthesis, IMP => ADP,ATP (M00049)
* NAD biosynthesis, aspartate => quinolinate => NAD (M00115)
* Ubiquinone biosynthesis, prokaryotes, chorismate (+ polyprenyl-PP) => ubiquinol (M00117)
* Glutathione biosynthesis, glutamate => glutathione (M00118)
* Coenzyme A biosynthesis, pantothenate => CoA (M00120)
* Heme biosynthesis, plants and bacteria, glutamate => heme (M00121)
* Cobalamin biosynthesis, cobyrinate a,c-diamide => cobalamin (M00122)
* Biotin biosynthesis, pimeloyl-ACP/CoA => biotin (M00123)
* Pyridoxal phosphate biosynthesis, erythrose-4P => pyridoxal-P (M00124)
* Pimeloyl-ACP biosynthesis, BioC-BioH pathway, malonyl-ACP => pimeloyl-ACP (M00572)
* Lipoic acid biosynthesis, plants and bacteria, octanoyl-ACP => dihydrolipoyl-E2/H (M00881)
